948102.3 (emmamglass/ProbioticsAndWomensHealth): Pantothenate and CoA biosynthesis
Organism: Mycobacteroides franklinii
13 reactions and 22 genes.
The model file names no subsystems; reactions are grouped by the subsystem or pathway that their identifiers have in BiGG, VMH, KEGG or MetaCyc, so a group may be only a fragment of its pathway.
The model names genes by KEGG entries, such as mvq:MYVA_0157. These are probably homologs, not this organism's own genes.

- 2 Pyruvate + H+ → ALCTT + CO2 in the cytosol. Acetolactate Synthase (EC 2.2.1.6), encoded by mvq:MYVA_0157 or msal:DSM43276_03287 or mche:BB28_16750 or msal:DSM43276_01880 or mche:BB28_16755.
- NADPH + H+ + ALCTT ⇌ NADP + 2,3-Dihydroxy-isovalerate in the cytosol. 2,3-Dihydroxy-3-Methylbutanoate:Nadp+ Oxidoreductase (Isomerizing) (EC 1.1.1.86), encoded by miz:BAB75_17700.
- 2,3-Dihydroxy-isovalerate → H2O + 3-Methyl-2-oxobutanoate in the cytosol. 2,3-Dihydroxy-3-methylbutanoate hydro-lyase (EC 4.2.1.9), encoded by miz:BAB75_13635 or miz:BAB75_25665.
- H2O + 3-Methyl-2-oxobutanoate + 5-10-Methylenetetrahydrofolate ⇌ Tetrahydrofolate + 2-Dehydropantoate in the cytosol. 3-CH3-2-OXOBUTANOATE-OH-CH3-XFER-RXN (EC 2.1.2.11), encoded by msal:DSM43276_01712.
- Pantoate + NADP ⇌ 2-Dehydropantoate + NADPH + H+ in the cytosol. (R)-Pantoate:NADP+ 2-oxidoreductase (EC 1.1.1.169), encoded by miz:BAB75_27125 or msal:DSM43276_02629 or mnv:MNVI_36400 or dap:Dacet_2266.
- apo-ACP + CoA ⇌ Adenosine 3-5-bisphosphate + ACP in the cytosol. CoA:apo-[acyl-carrier-protein] pantetheinephosphotransferase (EC 2.7.8.-, 2.7.8.7), encoded by ahm:TL08_17625 or acti:UA75_21480 or mabb:MASS_1506.
- Pantetheine + ATP ⇌ Phosphopantetheine + ADP + H+ in the cytosol. ATP:pantothenate 4'-phosphotransferase (EC 2.7.1.33, 2.7.1.34), encoded by mab:MAB_1234c or mab:MAB_0543.
- Phosphopantetheine + ATP → Dephospho-CoA + PPi in the cytosol. Pantetheine-Phosphate Adenylyltransferase (EC 2.7.7.3), encoded by rhoz:GXP67_34180 or mab:MAB_3259c.
- ATP + Dephospho-CoA → ADP + CoA + H+ in the cytosol. Dephospho-Coa Kinase (EC 2.7.1.24), encoded by msao:MYCSP_11460.
- ATP + PAN ⇌ ADP + H+ + 4-phosphopantothenate in the cytosol. ATP:pantothenate 4'-phosphotransferase (EC 2.7.1.33), encoded by mab:MAB_1234c or mab:MAB_0543.
- 4-phosphopantothenate + CTP + L-Cysteine → PPi + CMP + 2 H+ + (R)-4'-Phosphopantothenoyl-L-cysteine in the cytosol. (R)-4'-Phosphopantothenate:L-Cysteine Ligase (EC 6.3.2.5), encoded by mste:MSTE_02769.
- (R)-4'-Phosphopantothenoyl-L-cysteine + H+ → CO2 + Phosphopantetheine in the cytosol. N-[(R)-4'-Phosphopantothenoyl]-L-cysteine carboxy-lyase (EC 4.1.1.36), encoded by mste:MSTE_02769.
- N-Pantothenoylcysteine + ATP ⇌ ADP + H+ + (R)-4'-Phosphopantothenoyl-L-cysteine in the cytosol. ATP:pantothenate 4'-phosphotransferase (EC 2.7.1.33), encoded by mab:MAB_1234c or mab:MAB_0543.

Genes: miz:BAB75_13635, miz:BAB75_25665, rhoz:GXP67_34180, mab:MAB_3259c, mvq:MYVA_0157, msal:DSM43276_03287, mche:BB28_16750, msal:DSM43276_01880, mche:BB28_16755, miz:BAB75_27125, msal:DSM43276_02629, mnv:MNVI_36400, dap:Dacet_2266, mste:MSTE_02769, msao:MYCSP_11460, msal:DSM43276_01712, ahm:TL08_17625, acti:UA75_21480, mabb:MASS_1506, miz:BAB75_17700, mab:MAB_1234c, mab:MAB_0543